Actinobacillus_5 (cgj-tang/MAMBO_MCMC_run): Biotin metabolism
Organism: an organism or community that the file does not name
4 reactions and 5 genes.
The model file names no subsystems; reactions are grouped by the subsystem or pathway that their identifiers have in BiGG, VMH, KEGG or MetaCyc, so a group may be only a fragment of its pathway.

reaction | equation | compartment | EC | gene rule | PMID
rxn02297_c0: 6-Carboxyhexanoyl-CoA:L-alanine C-carboxyhexanoyltransferase | L-Alanine + H+ + Pimeloyl-CoA -> CoA + CO2 + 8-Amino-7-oxononanoate | cytosol_0 | 2.3.1.47 | kb|g.2152.peg.433 | -
rxn02312_c0: S-Adenosyl-L-methionine:8-amino-7-oxononanoate aminotransferase | S-Adenosyl-L-methionine + 8-Amino-7-oxononanoate <-> 7-8-Diaminononanoate + S-Adenosyl-4-methylthio-2-oxobutanoate | cytosol_0 | 2.6.1.62 | kb|g.2152.peg.950 | -
rxn02277_c0: 7,8-Diaminononanoate:carbon-dioxide cyclo-ligase | ATP + CO2 + 7-8-Diaminononanoate -> ADP + Phosphate + 3 H+ + Dethiobiotin | cytosol_0 | 6.3.3.3 | (kb|g.2152.peg.1658) or (kb|g.2152.peg.831) | -
rxn00792_c0: Biotin:CoA ligase (AMP-forming) | PPi + Biotinyl-5-AMP -> ATP + H+ + BIOT | cytosol_0 | 6.2.1.11, 6.3.4.10, 6.3.4.11 | kb|g.2152.peg.1324 | -

Genes: kb|g.2152.peg.433, kb|g.2152.peg.1324, kb|g.2152.peg.1658, kb|g.2152.peg.831, kb|g.2152.peg.950